filtered-Reactions.tbl (DriesClose/Validation-PaRMMoSaHN): L-valine biosynthesis
Organism: an organism or community that the file does not name
21 reactions and 8 genes.

1. L-Leucine:2-oxoglutarate aminotransferase (rxn00806_c0), EC 2.6.1.42
   2-Oxoglutarate + L-Leucine ⇌ L-Glutamate + 4MOP  (cytosol)
   Genes: OCPOBL_25670

2. L-Valine:2-oxoglutarate aminotransferase (rxn00903_c0), EC 2.6.1.42
   2-Oxoglutarate + L-Valine ⇌ L-Glutamate + 3-Methyl-2-oxobutanoate  (cytosol)
   Genes: OCPOBL_25670

3. L-Isoleucine:2-oxoglutarate aminotransferase (rxn01575_c0), EC 2.6.1.42
   2-Oxoglutarate + L-Isoleucine ⇌ L-Glutamate + 3MOP  (cytosol)
   Genes: OCPOBL_25670

4. (R)-2,3-Dihydroxy-3-methylbutanoate:NADP+ oxidoreductase (isomerizing) (rxn15466_c0), EC 1.1.1.86, 1.1.1.89
   NADP + (2R)-2,3-dihydroxy-3-methylbutanoate ⇌ H+ + NADPH + (2S)-2-hydroxy-2-methyl-3-oxobutanoate  (cytosol)
   Genes: OCPOBL_09750

5. (S)-2-Acetolactate pyruvate-lyase (carboxylating) (rxn15491_c0), EC 2.2.1.6, 4.1.3.18
   TPP + (2S)-2-hydroxy-2-methyl-3-oxobutanoate ⇌ Pyruvate + 2-Hydroxyethyl-ThPP  (cytosol)
   Genes: OCPOBL_03995 or OCPOBL_27655

6. pyruvate:pyruvate acetaldehydetransferase (decarboxylating) (rxn00003_c0), EC 2.2.1.6, 4.1.3.18
   2 Pyruvate + H+ → CO2 + ALCTT  (cytosol)
   Genes: OCPOBL_03995 or OCPOBL_27655

7. 2-Acetolactate pyruvate-lyase (carboxylating) (rxn02185_c0), EC 2.2.1.6, 4.1.3.18
   ALCTT + TPP ⇌ Pyruvate + 2-Hydroxyethyl-ThPP  (cytosol)
   Genes: OCPOBL_03995 or OCPOBL_27655

8. pyruvate:thiamin diphosphate acetaldehydetransferase (decarboxylating) (rxn00011_c0), EC 2.2.1.6, 4.1.3.18
   Pyruvate + H+ + TPP → CO2 + 2-Hydroxyethyl-ThPP  (cytosol)
   Genes: OCPOBL_03995 or OCPOBL_27655

9. (S)-2-Aceto-2-hydroxybutanoate pyruvate-lyase (carboxylating) (rxn03194_c0), EC 2.2.1.6, 4.1.3.18
   2-Hydroxyethyl-ThPP + 2-Oxobutyrate ⇌ TPP + 2-Aceto-2-hydroxybutanoate  (cytosol)
   Genes: OCPOBL_03995 or OCPOBL_27655

10. (S)-2-Aceto-2-hydroxybutanoate:NADP+ oxidoreductase (isomerizing) (rxn03436_c0), EC 1.1.1.86, 1.1.1.89
   2-Aceto-2-hydroxybutanoate ⇌ (R)-3-Hydroxy-3-methyl-2-oxopentanoate  (cytosol)
   Genes: OCPOBL_09750

11. (R)-2,3-Dihydroxy-3-methylpentanoate:NADP+ oxidoreductase (isomerizing) (rxn03435_c0), EC 1.1.1.86, 1.1.1.89
   NADP + 2,3-Dihydroxy-3-methylvalerate ⇌ H+ + NADPH + (R)-3-Hydroxy-3-methyl-2-oxopentanoate  (cytosol)
   Genes: OCPOBL_09750

12. ketol-acid reductoisomerase (2-Acetolactate) (rxn08764_c0), EC 1.1.1.86, 1.1.1.89
   H+ + NADPH + 2-Aceto-2-hydroxybutanoate ⇌ NADP + 2,3-Dihydroxy-3-methylvalerate  (cytosol)
   Genes: OCPOBL_09750

13. (R)-2,3-Dihydroxy-3-methylpentanoate hydro-lyase (rxn03437_c0), EC 4.2.1.9
   2,3-Dihydroxy-3-methylvalerate → H2O + 3MOP  (cytosol)
   Genes: OCPOBL_03990 or OCPOBL_16680 or OCPOBL_18315 or OCPOBL_24255

14. dihydroxy-acid dehydratase (2,3-dihydroxy-3-methylpentanoate) (rxn09889_c0), EC 4.2.1.9
   2,3-Dihydroxy-3-methylvalerate → H2O + (R)-2-Oxo-3-methylpentanoate  (cytosol)
   Genes: OCPOBL_03990 or OCPOBL_16680 or OCPOBL_18315 or OCPOBL_24255

15. pyruvate:2-oxobutanoate acetaldehydetransferase (decarboxylating) (rxn08043_c0), EC 2.2.1.6, 4.1.3.18
   Pyruvate + H+ + 2-Oxobutyrate → CO2 + 2-Aceto-2-hydroxybutanoate  (cytosol)
   Genes: OCPOBL_03995 or OCPOBL_27655

16. pyruvate:pyruvate acetaldehydetransferase (decarboxylating) (rxn15021_c0), EC 2.2.1.6, 4.1.3.18
   2 Pyruvate + H+ → CO2 + (2S)-2-hydroxy-2-methyl-3-oxobutanoate  (cytosol)
   Genes: OCPOBL_03995 or OCPOBL_27655

17. (S)-2-Acetolactate methylmutase (rxn15511_c0), EC 1.1.1.86, 1.1.1.89
   (2S)-2-hydroxy-2-methyl-3-oxobutanoate ⇌ 2-Oxo-3-hydroxyisovalerate  (cytosol)
   Genes: OCPOBL_09750

18. (R)-2,3-Dihydroxy-3-methylbutanoate:NADP+ oxidoreductase (isomerizing) (rxn03068_c0), EC 1.1.1.86, 1.1.1.89
   NADP + 2,3-Dihydroxy-isovalerate ⇌ H+ + NADPH + 2-Oxo-3-hydroxyisovalerate  (cytosol)
   Genes: OCPOBL_09750

19. 2,3-Dihydroxy-3-methylbutanoate:NADP+ oxidoreductase (isomerizing) (rxn02186_c0), EC 1.1.1.86, 1.1.1.89
   ALCTT + H+ + NADPH → NADP + 2,3-Dihydroxy-isovalerate  (cytosol)
   Genes: OCPOBL_09750

20. 2,3-Dihydroxy-3-methylbutanoate hydro-lyase (rxn00898_c0), EC 4.2.1.9
   2,3-Dihydroxy-isovalerate → H2O + 3-Methyl-2-oxobutanoate  (cytosol)
   Genes: OCPOBL_03990 or OCPOBL_16680 or OCPOBL_18315 or OCPOBL_24255

21. (R)-2,3-Dihydroxy-3-methylbutanoate hydro-lyase (rxn15467_c0), EC 4.2.1.9
   (2R)-2,3-dihydroxy-3-methylbutanoate → H2O + 3-Methyl-2-oxobutanoate  (cytosol)
   Genes: OCPOBL_03990 or OCPOBL_16680 or OCPOBL_18315 or OCPOBL_24255

Genes: OCPOBL_03995, OCPOBL_27655, OCPOBL_25670, OCPOBL_03990, OCPOBL_16680, OCPOBL_18315, OCPOBL_24255, OCPOBL_09750